CP058975 (sDiegoMart/coralme): Glycine and Serine Metabolism
Organism: an organism or community that the file does not name
7 reactions and 11 genes.
The model file names no subsystems; reactions are grouped by the subsystem or pathway that their identifiers have in BiGG, VMH, KEGG or MetaCyc, so a group may be only a fragment of its pathway.

1. Phosphoglycerate dehydrogenase, EC 1.1.1.95
   NAD+ + 3-Phospho-D-glycerate => H+ + NADH + 3-Phosphohydroxypyruvate  (cytosol)
   Genes: G_PA14_04110 [HXW90_29780]

2. Phosphoserine phosphatase (L-serine), EC 3.1.3.3
   H2O + O-Phospho-L-serine => Phosphate + L-Serine  (cytosol)
   Genes: G_PA14_65560 [HXW90_02480]

3. Glycine hydroxymethyltransferase, reversible, EC 2.1.2.1
   L-Serine + 5,6,7,8-Tetrahydrofolate <=> H2O + Glycine + 5,10-Methylenetetrahydrofolate  (cytosol)
   Genes: G_PA14_33010 [HXW90_28940] or G_PA14_33010 [HXW90_28940] or G_PA14_60890 [HXW90_27350]

4. L-serine dehydrogenase, EC 1.1.1.276, 1.1.1.313
   NADP+ + L-Serine <=> H+ + NADPH + 2-Aminomalonate semialdehyde  (cytosol)
   Genes: G_PA14_64840 [HXW90_02755]

5. L-serine deaminase, EC 4.3.1.15, 4.3.1.17, 4.3.1.19
   L-Serine => Ammonium + Pyruvate  (cytosol)
   Genes: G_PA14_71060 [HXW90_29065] or G_PA14_33030 [HXW90_24935]

6. Sarcosine oxidase, EC 1.5.3.1
   H2O + O2 + Sarcosine => Hydrogen peroxide + Formaldehyde + Glycine  (cytosol)
   Genes: G_PA14_71470 [HXW90_28935] and G_PA14_71490 [HXW90_28930] and G_PA14_71500 [HXW90_28925] and G_PA14_71510 [HXW90_28920]

7. (S)-alpha-hydroxyglutarate dehydrogenase, EC 1.1.1.272, 1.1.1.399
   NAD+ + (S)-2-Hydroxyglutarate <=> H+ + NADH + 2-Oxoglutarate  (cytosol)
   Genes: G_PA14_04110 [HXW90_29780]

Genes: G_PA14_33010, G_PA14_60890, G_PA14_64840, G_PA14_04110, G_PA14_65560, G_PA14_71470, G_PA14_71490, G_PA14_71500, G_PA14_71510, G_PA14_71060, G_PA14_33030